Central Metabolism in Corynebacterium ammoniagenes DSM 20306 DSM 20306 9 6
Subsystem of EMBL GEMs Corynebacterium ammoniagenes DSM 20306 DSM 20306 9 6, a genome-scale metabolic model of Corynebacterium ammoniagenes DSM 20306 DSM 20306 9 6. It holds 3 reactions and 7 genes.
The model file names no subsystems; reactions are grouped by the subsystem or pathway that their identifiers have in BiGG, VMH, KEGG or MetaCyc, so a group may be only a fragment of its pathway.

- Myo-Inositol + NAD+ → H+ + NADH + 2-Inosose in the cytosol. Inositol 2-dehydrogenase (EC 1.1.1.18), encoded by WP_003849539.1 or WP_003849583.1.
- Acetoacetate + Succinyl-CoA → Acetoacetyl-CoA + Succinate in the cytosol. 3-oxoacid CoA-transferase (Succinyl-CoA: acetoacetate) (EC 2.8.3.5), encoded by WP_003846912.1 and WP_003846913.1.
- Menaquinone 8 [cytosol] + Succinate [cytosol] + 2 H+ [periplasm] → Fumarate [cytosol] + 2 H+ [cytosol] + Menaquinol 8 [cytosol]. Fumarate reductase / succinate dehydrogenase (irreversible) (periplasmic, membrane potential dissipating), encoded by WP_003846792.1 and WP_003846793.1 and WP_003846795.1.